A KEGG organism pathway
Organism: Aggregatibacter aphrophilus W10433 (Prokaryotes > Bacteria > other Gammaproteobacteria > Aggregatibacter) (part 1 of 6)
The steps and any description are KEGG's general ones. This genome's genes are matched to them by orthology.

[Reaction sequence 1]
(1) Acetyl-[acyl-carrier protein] + Malonyl-[acyl-carrier protein] <=> Acetoacetyl-[acp]. Acetyl-[acyl-carrier protein] + Malonyl-[acyl-carrier protein] <=> Acetoacetyl-[acp] + CO2 + Acyl-carrier protein (R04355, EC 2.3.1.179, 2.3.1.41). Catalysed by 3-oxoacyl-[acyl-carrier-protein] synthase I: ADJ80_01315, ADJ80_01450, ADJ80_10275; 3-oxoacyl-[acyl-carrier-protein] synthase II: ADJ80_01330.
(2) Acetoacetyl-[acp] <=> (3R)-3-Hydroxybutanoyl-[acyl-carrier protein]. (3R)-3-Hydroxybutanoyl-[acyl-carrier protein] + NADP+ <=> Acetoacetyl-[acp] + NADPH + H+ (R04533, EC 1.1.1.100). Catalysed by 3-oxoacyl-[acyl-carrier protein] reductase: fabG (ADJ80_00215), fabG (ADJ80_01325).
(3) (3R)-3-Hydroxybutanoyl-[acyl-carrier protein] <=> But-2-enoyl-[acyl-carrier protein]. (3R)-3-Hydroxybutanoyl-[acyl-carrier protein] <=> But-2-enoyl-[acyl-carrier protein] + H2O (R04428, EC 4.2.1.59). Catalysed by 3-hydroxyacyl-[acyl-carrier protein] dehydratase / trans-2-decenoyl-[acyl-carrier protein] isomerase: ADJ80_08465; 3-hydroxyacyl-[acyl-carrier-protein] dehydratase: ADJ80_00445.
(4) But-2-enoyl-[acyl-carrier protein] <=> Butyryl-[acp]. Butyryl-[acp] + NAD+ <=> But-2-enoyl-[acyl-carrier protein] + NADH + H+ (R04429, EC 1.3.1.9). Catalysed by enoyl-[acyl-carrier protein] reductase I: ADJ80_06470. Alternatively: Butyryl-[acp] + NADP+ <=> But-2-enoyl-[acyl-carrier protein] + NADPH + H+ (R04430, EC 1.3.1.10). Catalysed by enoyl-[acyl-carrier protein] reductase I: ADJ80_06470.
(5) Butyryl-[acp] + Malonyl-[acyl-carrier protein] <=> 3-Oxohexanoyl-[acp]. Butyryl-[acp] + Malonyl-[acyl-carrier protein] <=> 3-Oxohexanoyl-[acp] + CO2 + Acyl-carrier protein (R04952, EC 2.3.1.179, 2.3.1.41). Catalysed by 3-oxoacyl-[acyl-carrier-protein] synthase I: ADJ80_01315, ADJ80_01450, ADJ80_10275; 3-oxoacyl-[acyl-carrier-protein] synthase II: ADJ80_01330.
(6) 3-Oxohexanoyl-[acp] <=> (3R)-3-Hydroxyhexanoyl-[acyl-carrier protein]. (3R)-3-Hydroxyhexanoyl-[acyl-carrier protein] + NADP+ <=> 3-Oxohexanoyl-[acp] + NADPH + H+ (R04953, EC 1.1.1.100). Catalysed by 3-oxoacyl-[acyl-carrier protein] reductase: fabG.
(7) (3R)-3-Hydroxyhexanoyl-[acyl-carrier protein] <=> trans-Hex-2-enoyl-[acp]. (3R)-3-Hydroxyhexanoyl-[acyl-carrier protein] <=> trans-Hex-2-enoyl-[acp] + H2O (R04954, EC 4.2.1.59). Catalysed by 3-hydroxyacyl-[acyl-carrier protein] dehydratase / trans-2-decenoyl-[acyl-carrier protein] isomerase: ADJ80_08465; 3-hydroxyacyl-[acyl-carrier-protein] dehydratase: ADJ80_00445.
(8) trans-Hex-2-enoyl-[acp] <=> Hexanoyl-[acp]. Hexanoyl-[acp] + NAD+ <=> trans-Hex-2-enoyl-[acp] + NADH + H+ (R04955, EC 1.3.1.9). Catalysed by enoyl-[acyl-carrier protein] reductase I: ADJ80_06470. Alternatively: Hexanoyl-[acp] + NADP+ <=> trans-Hex-2-enoyl-[acp] + NADPH + H+ (R04956, EC 1.3.1.10). Catalysed by enoyl-[acyl-carrier protein] reductase I: ADJ80_06470.
(9) Hexanoyl-[acp] + Malonyl-[acyl-carrier protein] <=> 3-Oxooctanoyl-[acp]. Hexanoyl-[acp] + Malonyl-[acyl-carrier protein] <=> 3-Oxooctanoyl-[acp] + CO2 + Acyl-carrier protein (R04957, EC 2.3.1.179, 2.3.1.41). Catalysed by 3-oxoacyl-[acyl-carrier-protein] synthase I: ADJ80_01315, ADJ80_01450, ADJ80_10275; 3-oxoacyl-[acyl-carrier-protein] synthase II: ADJ80_01330.
(10) 3-Oxooctanoyl-[acp] <=> (3R)-3-Hydroxyoctanoyl-[acyl-carrier protein]. (3R)-3-Hydroxyoctanoyl-[acyl-carrier protein] + NADP+ <=> 3-Oxooctanoyl-[acp] + NADPH + H+ (R04536, EC 1.1.1.100). Catalysed by 3-oxoacyl-[acyl-carrier protein] reductase: fabG.
(11) (3R)-3-Hydroxyoctanoyl-[acyl-carrier protein] <=> trans-Oct-2-enoyl-[acp]. (3R)-3-Hydroxyoctanoyl-[acyl-carrier protein] <=> trans-Oct-2-enoyl-[acp] + H2O (R04537, EC 4.2.1.59). Catalysed by 3-hydroxyacyl-[acyl-carrier protein] dehydratase / trans-2-decenoyl-[acyl-carrier protein] isomerase: ADJ80_08465; 3-hydroxyacyl-[acyl-carrier-protein] dehydratase: ADJ80_00445.
(12) trans-Oct-2-enoyl-[acp] <=> Octanoyl-[acp]. Octanoyl-[acp] + NAD+ <=> trans-Oct-2-enoyl-[acp] + NADH + H+ (R04958, EC 1.3.1.9). Catalysed by enoyl-[acyl-carrier protein] reductase I: ADJ80_06470. Alternatively: Octanoyl-[acp] + NADP+ <=> trans-Oct-2-enoyl-[acp] + NADPH + H+ (R04959, EC 1.3.1.10). Catalysed by enoyl-[acyl-carrier protein] reductase I: ADJ80_06470.
(13) Octanoyl-[acp] + Malonyl-[acyl-carrier protein] <=> 3-Oxodecanoyl-[acp]. Octanoyl-[acp] + Malonyl-[acyl-carrier protein] <=> 3-Oxodecanoyl-[acp] + CO2 + Acyl-carrier protein (R04960, EC 2.3.1.179, 2.3.1.41). Catalysed by 3-oxoacyl-[acyl-carrier-protein] synthase I: ADJ80_01315, ADJ80_01450, ADJ80_10275; 3-oxoacyl-[acyl-carrier-protein] synthase II: ADJ80_01330.
(14) 3-Oxodecanoyl-[acp] <=> (3R)-3-Hydroxydecanoyl-[acyl-carrier protein]. (3R)-3-Hydroxydecanoyl-[acyl-carrier protein] + NADP+ <=> 3-Oxodecanoyl-[acp] + NADPH (R04534, EC 1.1.1.100). Catalysed by 3-oxoacyl-[acyl-carrier protein] reductase: fabG.
(15) (3R)-3-Hydroxydecanoyl-[acyl-carrier protein] <=> trans-Dec-2-enoyl-[acp]. (3R)-3-Hydroxydecanoyl-[acyl-carrier protein] <=> trans-Dec-2-enoyl-[acp] + H2O (R04535, EC 4.2.1.59). Catalysed by 3-hydroxyacyl-[acyl-carrier protein] dehydratase / trans-2-decenoyl-[acyl-carrier protein] isomerase: ADJ80_08465; 3-hydroxyacyl-[acyl-carrier-protein] dehydratase: ADJ80_00445.
(16) trans-Dec-2-enoyl-[acp] <=> Decanoyl-[acp]. Decanoyl-[acp] + NAD+ <=> trans-Dec-2-enoyl-[acp] + NADH + H+ (R04961, EC 1.3.1.9). Catalysed by enoyl-[acyl-carrier protein] reductase I: ADJ80_06470. Alternatively: Decanoyl-[acp] + NADP+ <=> trans-Dec-2-enoyl-[acp] + NADPH + H+ (R04962, EC 1.3.1.10). Catalysed by enoyl-[acyl-carrier protein] reductase I: ADJ80_06470.
(17) Decanoyl-[acp] + Malonyl-[acyl-carrier protein] <=> 3-Oxododecanoyl-[acp]. Decanoyl-[acp] + Malonyl-[acyl-carrier protein] <=> 3-Oxododecanoyl-[acp] + CO2 + Acyl-carrier protein (R04963, EC 2.3.1.179, 2.3.1.41). Catalysed by 3-oxoacyl-[acyl-carrier-protein] synthase I: ADJ80_01315, ADJ80_01450, ADJ80_10275; 3-oxoacyl-[acyl-carrier-protein] synthase II: ADJ80_01330.
(18) 3-Oxododecanoyl-[acp] <=> (3R)-3-Hydroxydodecanoyl-[acyl-carrier protein]. (3R)-3-Hydroxydodecanoyl-[acyl-carrier protein] + NADP+ <=> 3-Oxododecanoyl-[acp] + NADPH + H+ (R04964, EC 1.1.1.100). Catalysed by 3-oxoacyl-[acyl-carrier protein] reductase: fabG.
(19) (3R)-3-Hydroxydodecanoyl-[acyl-carrier protein] <=> trans-Dodec-2-enoyl-[acp]. (3R)-3-Hydroxydodecanoyl-[acyl-carrier protein] <=> trans-Dodec-2-enoyl-[acp] + H2O (R04965, EC 4.2.1.59). Catalysed by 3-hydroxyacyl-[acyl-carrier protein] dehydratase / trans-2-decenoyl-[acyl-carrier protein] isomerase: ADJ80_08465; 3-hydroxyacyl-[acyl-carrier-protein] dehydratase: ADJ80_00445.
(20) trans-Dodec-2-enoyl-[acp] <=> Dodecanoyl-[acyl-carrier protein]. Dodecanoyl-[acyl-carrier protein] + NAD+ <=> trans-Dodec-2-enoyl-[acp] + NADH + H+ (R04724, EC 1.3.1.9). Catalysed by enoyl-[acyl-carrier protein] reductase I: ADJ80_06470. Alternatively: Dodecanoyl-[acyl-carrier protein] + NADP+ <=> trans-Dodec-2-enoyl-[acp] + NADPH + H+ (R04725, EC 1.3.1.10). Catalysed by enoyl-[acyl-carrier protein] reductase I: ADJ80_06470.
(21) Dodecanoyl-[acyl-carrier protein] + Malonyl-[acyl-carrier protein] <=> 3-Oxotetradecanoyl-[acp]. Dodecanoyl-[acyl-carrier protein] + Malonyl-[acyl-carrier protein] <=> 3-Oxotetradecanoyl-[acp] + CO2 + Acyl-carrier protein (R04726, EC 2.3.1.179, 2.3.1.41). Catalysed by 3-oxoacyl-[acyl-carrier-protein] synthase I: ADJ80_01315, ADJ80_01450, ADJ80_10275; 3-oxoacyl-[acyl-carrier-protein] synthase II: ADJ80_01330.
(22) 3-Oxotetradecanoyl-[acp] <=> (3R)-3-Hydroxytetradecanoyl-[acyl-carrier protein]. (3R)-3-Hydroxytetradecanoyl-[acyl-carrier protein] + NADP+ <=> 3-Oxotetradecanoyl-[acp] + NADPH + H+ (R04566, EC 1.1.1.100). Catalysed by 3-oxoacyl-[acyl-carrier protein] reductase: fabG.
(23) (3R)-3-Hydroxytetradecanoyl-[acyl-carrier protein] <=> trans-Tetradec-2-enoyl-[acp]. (3R)-3-Hydroxytetradecanoyl-[acyl-carrier protein] <=> trans-Tetradec-2-enoyl-[acp] + H2O (R04568, EC 4.2.1.59). Catalysed by 3-hydroxyacyl-[acyl-carrier protein] dehydratase / trans-2-decenoyl-[acyl-carrier protein] isomerase: ADJ80_08465; 3-hydroxyacyl-[acyl-carrier-protein] dehydratase: ADJ80_00445.
(24) trans-Tetradec-2-enoyl-[acp] <=> Tetradecanoyl-[acp]. Tetradecanoyl-[acp] + NAD+ <=> trans-Tetradec-2-enoyl-[acp] + NADH + H+ (R04966, EC 1.3.1.9). Catalysed by enoyl-[acyl-carrier protein] reductase I: ADJ80_06470. Alternatively: Tetradecanoyl-[acp] + NADP+ <=> trans-Tetradec-2-enoyl-[acp] + NADPH + H+ (R04967, EC 1.3.1.10). Catalysed by enoyl-[acyl-carrier protein] reductase I: ADJ80_06470.
(25) Tetradecanoyl-[acp] + Malonyl-[acyl-carrier protein] <=> 3-Oxohexadecanoyl-[acp]. Tetradecanoyl-[acp] + Malonyl-[acyl-carrier protein] <=> 3-Oxohexadecanoyl-[acp] + CO2 + Acyl-carrier protein (R04968, EC 2.3.1.179, 2.3.1.41). Catalysed by 3-oxoacyl-[acyl-carrier-protein] synthase I: ADJ80_01315, ADJ80_01450, ADJ80_10275; 3-oxoacyl-[acyl-carrier-protein] synthase II: ADJ80_01330.
(26) 3-Oxohexadecanoyl-[acp] <=> (3R)-3-Hydroxypalmitoyl-[acyl-carrier protein]. (3R)-3-Hydroxypalmitoyl-[acyl-carrier protein] + NADP+ <=> 3-Oxohexadecanoyl-[acp] + NADPH + H+ (R04543, EC 1.1.1.100). Catalysed by 3-oxoacyl-[acyl-carrier protein] reductase: fabG.
(27) (3R)-3-Hydroxypalmitoyl-[acyl-carrier protein] <=> trans-Hexadec-2-enoyl-[acp]. (3R)-3-Hydroxypalmitoyl-[acyl-carrier protein] <=> trans-Hexadec-2-enoyl-[acp] + H2O (R04544, EC 4.2.1.59). Catalysed by 3-hydroxyacyl-[acyl-carrier protein] dehydratase / trans-2-decenoyl-[acyl-carrier protein] isomerase: ADJ80_08465; 3-hydroxyacyl-[acyl-carrier-protein] dehydratase: ADJ80_00445.
(28) trans-Hexadec-2-enoyl-[acp] <=> Hexadecanoyl-[acp]. Hexadecanoyl-[acp] + NAD+ <=> trans-Hexadec-2-enoyl-[acp] + NADH + H+ (R04969, EC 1.3.1.9). Catalysed by enoyl-[acyl-carrier protein] reductase I: ADJ80_06470. Alternatively: Hexadecanoyl-[acp] + NADP+ <=> trans-Hexadec-2-enoyl-[acp] + NADPH + H+ (R04970, EC 1.3.1.10). Catalysed by enoyl-[acyl-carrier protein] reductase I: ADJ80_06470.

[Reaction sequence 2 (genes listed for only part of it)]
(1) GTP <=> Formamidopyrimidine nucleoside triphosphate. GTP + H2O <=> Formamidopyrimidine nucleoside triphosphate (R00428, EC 3.5.4.16). Catalysed by GTP cyclohydrolase IA: folE (ADJ80_08630).
(2) Formamidopyrimidine nucleoside triphosphate <=> 2,5-Diaminopyrimidine nucleoside triphosphate. Formamidopyrimidine nucleoside triphosphate + H2O <=> 2,5-Diaminopyrimidine nucleoside triphosphate + Formate (R05046, EC 3.5.4.16). Catalysed by GTP cyclohydrolase IA: folE.
(3) 2,5-Diaminopyrimidine nucleoside triphosphate <=> 2,5-Diamino-6-(5'-triphosphoryl-3',4'-trihydroxy-2'-oxopentyl)-amino-4-oxopyrimidine (R05048, EC 3.5.4.16). Catalysed by GTP cyclohydrolase IA: folE.
(4) 2,5-Diamino-6-(5'-triphosphoryl-3',4'-trihydroxy-2'-oxopentyl)-amino-4-oxopyrimidine <=> 7,8-Dihydroneopterin 3'-triphosphate. 7,8-Dihydroneopterin 3'-triphosphate + H2O <=> 2,5-Diamino-6-(5'-triphosphoryl-3',4'-trihydroxy-2'-oxopentyl)-amino-4-oxopyrimidine (R04639, EC 3.5.4.16). Catalysed by GTP cyclohydrolase IA: folE.
(5) 7,8-Dihydroneopterin 3'-triphosphate <=> Dihydroneopterin phosphate. 7,8-Dihydroneopterin 3'-triphosphate + H2O <=> Dihydroneopterin phosphate + Diphosphate (R04638, EC 3.6.1.67). Catalysed by dihydroneopterin triphosphate diphosphatase: ADJ80_10670.
(6) Dihydroneopterin phosphate <=> 7,8-Dihydroneopterin. Reaction R04621. No gene is listed for this step.
(7) 7,8-Dihydroneopterin <=> 6-(Hydroxymethyl)-7,8-dihydropterin. 7,8-Dihydroneopterin <=> Glycolaldehyde + 6-(Hydroxymethyl)-7,8-dihydropterin (R03504, EC 4.1.2.25). Catalysed by 7,8-dihydroneopterin aldolase/epimerase/oxygenase: ADJ80_04460.
(8) 6-(Hydroxymethyl)-7,8-dihydropterin <=> 6-Hydroxymethyl-7,8-dihydropterin diphosphate. ATP + 6-(Hydroxymethyl)-7,8-dihydropterin <=> AMP + 6-Hydroxymethyl-7,8-dihydropterin diphosphate (R03503, EC 2.7.6.3). Catalysed by 2-amino-4-hydroxy-6-hydroxymethyldihydropteridine diphosphokinase: ADJ80_08815.
(9) From the product of step 7: 6-(Hydroxymethyl)-7,8-dihydropterin <=> Dihydropteroate. 6-(Hydroxymethyl)-7,8-dihydropterin + 4-Aminobenzoate <=> Dihydropteroate + H2O (R03066, EC 2.5.1.15). Catalysed by dihydropteroate synthase: folP (ADJ80_09000).
(10) From the product of step 8: 6-Hydroxymethyl-7,8-dihydropterin diphosphate <=> Dihydropteroate. 6-Hydroxymethyl-7,8-dihydropterin diphosphate + 4-Aminobenzoate <=> Diphosphate + Dihydropteroate (R03067, EC 2.5.1.15). Catalysed by dihydropteroate synthase: folP.
(11) Dihydropteroate <=> Dihydrofolate. ATP + Dihydropteroate + L-Glutamate <=> ADP + Orthophosphate + Dihydrofolate (R02237, EC 6.3.2.12, 6.3.2.17). Catalysed by dihydrofolate synthase / folylpolyglutamate synthase: ADJ80_07870.
(12) Dihydrofolate <=> Tetrahydrofolate. Tetrahydrofolate + NAD+ <=> Dihydrofolate + NADH + H+ (R00936, EC 1.5.1.3). Catalysed by dihydrofolate reductase: ADJ80_00290. Alternatively: Tetrahydrofolate + NADP+ <=> Dihydrofolate + NADPH + H+ (R00939, EC 1.5.1.3). Catalysed by dihydrofolate reductase: ADJ80_00290.

[Reaction sequence 3]
(1) 5-Phospho-alpha-D-ribose 1-diphosphate + L-Glutamine <=> 5-Phosphoribosylamine. 5-Phosphoribosylamine + Diphosphate + L-Glutamate <=> L-Glutamine + 5-Phospho-alpha-D-ribose 1-diphosphate + H2O (R01072, EC 2.4.2.14). Catalysed by amidophosphoribosyltransferase: ADJ80_08785.
(2) 5-Phosphoribosylamine <=> 5'-Phosphoribosylglycinamide. ATP + 5-Phosphoribosylamine + Glycine <=> ADP + Orthophosphate + 5'-Phosphoribosylglycinamide (R04144, EC 6.3.4.13). Catalysed by phosphoribosylamine---glycine ligase: ADJ80_10520.
(3) 5'-Phosphoribosylglycinamide <=> 5'-Phosphoribosyl-N-formylglycinamide. 10-Formyltetrahydrofolate + 5'-Phosphoribosylglycinamide <=> Tetrahydrofolate + 5'-Phosphoribosyl-N-formylglycinamide (R04325, EC 2.1.2.2). Catalysed by phosphoribosylglycinamide formyltransferase 1: purN (ADJ80_01550). Alternatively: Formate + ATP + 5'-Phosphoribosylglycinamide <=> ADP + Orthophosphate + 5'-Phosphoribosyl-N-formylglycinamide (R06974, EC 6.3.1.21). Catalysed by phosphoribosylglycinamide formyltransferase 2: purT (ADJ80_02205).
(4) 5'-Phosphoribosyl-N-formylglycinamide <=> 2-(Formamido)-N1-(5'-phosphoribosyl)acetamidine. ATP + 5'-Phosphoribosyl-N-formylglycinamide + L-Glutamine + H2O <=> ADP + Orthophosphate + 2-(Formamido)-N1-(5'-phosphoribosyl)acetamidine + L-Glutamate (R04463, EC 6.3.5.3). Catalysed by phosphoribosylformylglycinamidine synthase: ADJ80_00100.
(5) 2-(Formamido)-N1-(5'-phosphoribosyl)acetamidine <=> Aminoimidazole ribotide. ATP + 2-(Formamido)-N1-(5'-phosphoribosyl)acetamidine <=> ADP + Orthophosphate + Aminoimidazole ribotide (R04208, EC 6.3.3.1). Catalysed by phosphoribosylformylglycinamidine cyclo-ligase: ADJ80_01545.
(6) Aminoimidazole ribotide <=> 5-Carboxyamino-1-(5-phospho-D-ribosyl)imidazole. ATP + Aminoimidazole ribotide + HCO3- <=> ADP + Orthophosphate + 5-Carboxyamino-1-(5-phospho-D-ribosyl)imidazole (R07404, EC 6.3.4.18). Catalysed by 5-(carboxyamino)imidazole ribonucleotide synthase: ADJ80_08090.
(7) 5-Carboxyamino-1-(5-phospho-D-ribosyl)imidazole <=> 1-(5-Phospho-D-ribosyl)-5-amino-4-imidazolecarboxylate (R07405, EC 5.4.99.18). Catalysed by 5-(carboxyamino)imidazole ribonucleotide mutase: purE (ADJ80_08085).
(8) 1-(5-Phospho-D-ribosyl)-5-amino-4-imidazolecarboxylate <=> 1-(5'-Phosphoribosyl)-5-amino-4-(N-succinocarboxamide)-imidazole. ATP + 1-(5-Phospho-D-ribosyl)-5-amino-4-imidazolecarboxylate + L-Aspartate <=> ADP + Orthophosphate + 1-(5'-Phosphoribosyl)-5-amino-4-(N-succinocarboxamide)-imidazole (R04591, EC 6.3.2.6). Catalysed by phosphoribosylaminoimidazole-succinocarboxamide synthase: ADJ80_06660.
(9) 1-(5'-Phosphoribosyl)-5-amino-4-(N-succinocarboxamide)-imidazole <=> 1-(5'-Phosphoribosyl)-5-amino-4-imidazolecarboxamide. 1-(5'-Phosphoribosyl)-5-amino-4-(N-succinocarboxamide)-imidazole <=> Fumarate + 1-(5'-Phosphoribosyl)-5-amino-4-imidazolecarboxamide (R04559, EC 4.3.2.2). Catalysed by adenylosuccinate lyase: ADJ80_00890.
(10) 1-(5'-Phosphoribosyl)-5-amino-4-imidazolecarboxamide <=> 1-(5'-Phosphoribosyl)-5-formamido-4-imidazolecarboxamide. 10-Formyltetrahydrofolate + 1-(5'-Phosphoribosyl)-5-amino-4-imidazolecarboxamide <=> Tetrahydrofolate + 1-(5'-Phosphoribosyl)-5-formamido-4-imidazolecarboxamide (R04560, EC 2.1.2.3). Catalysed by phosphoribosylaminoimidazolecarboxamide formyltransferase / IMP cyclohydrolase: purH (ADJ80_10525).
(11) 1-(5'-Phosphoribosyl)-5-formamido-4-imidazolecarboxamide <=> IMP. IMP + H2O <=> 1-(5'-Phosphoribosyl)-5-formamido-4-imidazolecarboxamide (R01127, EC 3.5.4.10). Catalysed by phosphoribosylaminoimidazolecarboxamide formyltransferase / IMP cyclohydrolase: purH.

[Reaction sequence 4]
(1) beta-D-Glucose 6-phosphate <=> D-Glucono-1,5-lactone 6-phosphate. beta-D-Glucose 6-phosphate + NADP+ <=> D-Glucono-1,5-lactone 6-phosphate + NADPH + H+ (R02736, EC 1.1.1.363, 1.1.1.49). Catalysed by glucose-6-phosphate 1-dehydrogenase: ADJ80_03060. Alternatively: beta-D-Glucose 6-phosphate + NAD+ <=> D-Glucono-1,5-lactone 6-phosphate + NADH + H+ (R10907, EC 1.1.1.363). Catalysed by glucose-6-phosphate 1-dehydrogenase: ADJ80_03060.
(2) D-Glucono-1,5-lactone 6-phosphate <=> 6-Phospho-D-gluconate. D-Glucono-1,5-lactone 6-phosphate + H2O <=> 6-Phospho-D-gluconate (R02035, EC 3.1.1.31). Catalysed by 6-phosphogluconolactonase: ADJ80_03065.
(3) 6-Phospho-D-gluconate <=> D-Ribulose 5-phosphate. 6-Phospho-D-gluconate + NADP+ <=> D-Ribulose 5-phosphate + CO2 + NADPH + H+ (R01528, EC 1.1.1.44). Catalysed by 6-phosphogluconate dehydrogenase: ADJ80_03085. Alternatively: 6-Phospho-D-gluconate + NAD+ <=> D-Ribulose 5-phosphate + CO2 + NADH + H+ (R10221, EC 1.1.1.343). Catalysed by 6-phosphogluconate dehydrogenase: ADJ80_03085.
(4) D-Ribulose 5-phosphate <=> D-Xylulose 5-phosphate (R01529, EC 5.1.3.1). Catalysed by ribulose-phosphate 3-epimerase: ADJ80_02375.
(5) From the product of step 3: D-Ribulose 5-phosphate <=> D-Ribose 5-phosphate. D-Ribose 5-phosphate <=> D-Ribulose 5-phosphate (R01056, EC 5.3.1.6). Catalysed by ribose 5-phosphate isomerase A: ADJ80_04435.
(6) D-Ribose 5-phosphate + D-Xylulose 5-phosphate <=> Sedoheptulose 7-phosphate + D-Glyceraldehyde 3-phosphate. Sedoheptulose 7-phosphate + D-Glyceraldehyde 3-phosphate <=> D-Ribose 5-phosphate + D-Xylulose 5-phosphate (R01641, EC 2.2.1.1). Catalysed by transketolase: ADJ80_02330, ADJ80_09515.
(7) Sedoheptulose 7-phosphate + D-Glyceraldehyde 3-phosphate <=> D-Erythrose 4-phosphate + D-Fructose 6-phosphate (R08575, EC 2.2.1.2). Catalysed by transaldolase: ADJ80_02325.
(8) D-Erythrose 4-phosphate + D-Xylulose 5-phosphate <=> D-Fructose 6-phosphate + D-Glyceraldehyde 3-phosphate. D-Fructose 6-phosphate + D-Glyceraldehyde 3-phosphate <=> D-Erythrose 4-phosphate + D-Xylulose 5-phosphate (R01067, EC 2.2.1.1). Catalysed by transketolase: ADJ80_02330, ADJ80_09515.
(9) D-Fructose 6-phosphate <=> alpha-D-Glucose 6-phosphate. alpha-D-Glucose 6-phosphate <=> D-Fructose 6-phosphate (R13199, EC 5.3.1.9). Catalysed by glucose-6-phosphate isomerase: ADJ80_07640.
(10) alpha-D-Glucose 6-phosphate <=> beta-D-Glucose 6-phosphate (R02739, EC 5.1.3.15, 5.3.1.9). Catalysed by glucose-6-phosphate 1-epimerase: ADJ80_09210; glucose-6-phosphate isomerase: ADJ80_07640.

[Reaction sequence 5]
(1) Pyruvate <=> (S)-2-Acetolactate. (S)-2-Acetolactate + CO2 <=> 2 Pyruvate (R00226, EC 2.2.1.6). Catalysed by acetolactate synthase I/II/III large subunit: ADJ80_01385, ADJ80_08540; acetolactate synthase I/III small subunit: ilvH (ADJ80_08545); acetolactate synthase II small subunit: ADJ80_01390.
(2) (S)-2-Acetolactate <=> 3-Hydroxy-3-methyl-2-oxobutanoic acid (R05071, EC 1.1.1.86). Catalysed by ketol-acid reductoisomerase: ADJ80_04200.
(3) 3-Hydroxy-3-methyl-2-oxobutanoic acid => (R)-2,3-Dihydroxy-3-methylbutanoate. (R)-2,3-Dihydroxy-3-methylbutanoate + NADP+ <=> 3-Hydroxy-3-methyl-2-oxobutanoic acid + NADPH + H+ (R04440, EC 1.1.1.86). Catalysed by ketol-acid reductoisomerase: ADJ80_04200.
  Alternative to steps 2-3: (S)-2-Acetolactate => (R)-2,3-Dihydroxy-3-methylbutanoate. (R)-2,3-Dihydroxy-3-methylbutanoate + NADP+ <=> (S)-2-Acetolactate + NADPH + H+ (R04439, EC 1.1.1.86). Catalysed by ketol-acid reductoisomerase: ADJ80_04200.
(4) (R)-2,3-Dihydroxy-3-methylbutanoate <=> 3-Methyl-2-oxobutanoic acid. (R)-2,3-Dihydroxy-3-methylbutanoate <=> 3-Methyl-2-oxobutanoic acid + H2O (R04441, EC 4.2.1.9). Catalysed by dihydroxy-acid dehydratase: ADJ80_01405.
(5) 3-Methyl-2-oxobutanoic acid <=> L-Valine. L-Valine + 2-Oxoglutarate <=> 3-Methyl-2-oxobutanoic acid + L-Glutamate (R01214, EC 2.6.1.42). Catalysed by branched-chain amino acid aminotransferase: ADJ80_09450.
(6) New starting compound: 2-Oxobutanoate <=> (S)-2-Aceto-2-hydroxybutanoate. Pyruvate + 2-Oxobutanoate <=> (S)-2-Aceto-2-hydroxybutanoate + CO2 (R08648, EC 2.2.1.6). Catalysed by acetolactate synthase I/II/III large subunit: ADJ80_01385, ADJ80_08540; acetolactate synthase I/III small subunit: ilvH; acetolactate synthase II small subunit: ADJ80_01390.
(7) (S)-2-Aceto-2-hydroxybutanoate <=> (R)-3-Hydroxy-3-methyl-2-oxopentanoate (R05069, EC 1.1.1.86). Catalysed by ketol-acid reductoisomerase: ADJ80_04200.
(8) (R)-3-Hydroxy-3-methyl-2-oxopentanoate => (R)-2,3-Dihydroxy-3-methylpentanoate. (R)-2,3-Dihydroxy-3-methylpentanoate + NADP+ <=> (R)-3-Hydroxy-3-methyl-2-oxopentanoate + NADPH + H+ (R05068, EC 1.1.1.86). Catalysed by ketol-acid reductoisomerase: ADJ80_04200.
(9) (R)-2,3-Dihydroxy-3-methylpentanoate <=> (S)-3-Methyl-2-oxopentanoic acid. (R)-2,3-Dihydroxy-3-methylpentanoate <=> (S)-3-Methyl-2-oxopentanoic acid + H2O (R05070, EC 4.2.1.9). Catalysed by dihydroxy-acid dehydratase: ADJ80_01405.
(10) (S)-3-Methyl-2-oxopentanoic acid <=> L-Isoleucine. L-Isoleucine + 2-Oxoglutarate <=> (S)-3-Methyl-2-oxopentanoic acid + L-Glutamate (R02199, EC 2.6.1.42). Catalysed by branched-chain amino acid aminotransferase: ADJ80_09450.

[Reaction sequence 6]
(1) 5-Phospho-alpha-D-ribose 1-diphosphate <=> 1-(5-Phospho-D-ribosyl)-ATP. 1-(5-Phospho-D-ribosyl)-ATP + Diphosphate <=> ATP + 5-Phospho-alpha-D-ribose 1-diphosphate (R01071, EC 2.4.2.17). Catalysed by ATP phosphoribosyltransferase: hisG (ADJ80_01630).
(2) 1-(5-Phospho-D-ribosyl)-ATP <=> Phosphoribosyl-AMP. 1-(5-Phospho-D-ribosyl)-ATP + H2O <=> Phosphoribosyl-AMP + Diphosphate (R04035, EC 3.6.1.31). Catalysed by phosphoribosyl-AMP cyclohydrolase / phosphoribosyl-ATP pyrophosphohydrolase: ADJ80_01570.
(3) Phosphoribosyl-AMP <=> 5-(5-Phospho-D-ribosylaminoformimino)-1-(5-phosphoribosyl)-imidazole-4-carboxamide. Phosphoribosyl-AMP + H2O <=> 5-(5-Phospho-D-ribosylaminoformimino)-1-(5-phosphoribosyl)-imidazole-4-carboxamide (R04037, EC 3.5.4.19). Catalysed by phosphoribosyl-AMP cyclohydrolase / phosphoribosyl-ATP pyrophosphohydrolase: ADJ80_01570.
(4) 5-(5-Phospho-D-ribosylaminoformimino)-1-(5-phosphoribosyl)-imidazole-4-carboxamide <=> N-(5'-Phospho-D-1'-ribulosylformimino)-5-amino-1-(5''-phospho-D-ribosyl)-4-imidazolecarboxamide (R04640, EC 5.3.1.16). Catalysed by phosphoribosylformimino-5-aminoimidazole carboxamide ribotide isomerase: ADJ80_01590.
(5) N-(5'-Phospho-D-1'-ribulosylformimino)-5-amino-1-(5''-phospho-D-ribosyl)-4-imidazolecarboxamide <=> D-erythro-1-(Imidazol-4-yl)glycerol 3-phosphate. N-(5'-Phospho-D-1'-ribulosylformimino)-5-amino-1-(5''-phospho-D-ribosyl)-4-imidazolecarboxamide + L-Glutamine <=> D-erythro-1-(Imidazol-4-yl)glycerol 3-phosphate + 1-(5'-Phosphoribosyl)-5-amino-4-imidazolecarboxamide + L-Glutamate (R04558, EC 4.3.2.10). Catalysed by imidazole glycerol-phosphate synthase subunit HisF: ADJ80_01580; imidazole glycerol-phosphate synthase subunit HisH: ADJ80_01600.
(6) D-erythro-1-(Imidazol-4-yl)glycerol 3-phosphate <=> 3-(Imidazol-4-yl)-2-oxopropyl phosphate. D-erythro-1-(Imidazol-4-yl)glycerol 3-phosphate <=> 3-(Imidazol-4-yl)-2-oxopropyl phosphate + H2O (R03457, EC 4.2.1.19). Catalysed by imidazoleglycerol-phosphate dehydratase / histidinol-phosphatase: ADJ80_01615.
(7) 3-(Imidazol-4-yl)-2-oxopropyl phosphate <=> L-Histidinol phosphate. L-Histidinol phosphate + 2-Oxoglutarate <=> 3-(Imidazol-4-yl)-2-oxopropyl phosphate + L-Glutamate (R03243, EC 2.6.1.9). Catalysed by histidinol-phosphate aminotransferase: ADJ80_01620, ADJ80_10225, ADJ80_10430.
(8) L-Histidinol phosphate <=> L-Histidinol. L-Histidinol phosphate + H2O <=> L-Histidinol + Orthophosphate (R03013, EC 3.1.3.15). Catalysed by imidazoleglycerol-phosphate dehydratase / histidinol-phosphatase: ADJ80_01615.
(9) L-Histidinol <=> L-Histidinal. L-Histidinol + NAD+ <=> L-Histidinal + NADH + H+ (R03012, EC 1.1.1.23). Catalysed by histidinol dehydrogenase: hisD (ADJ80_01625).
(10) L-Histidinal <=> L-Histidine. L-Histidinal + H2O + NAD+ <=> L-Histidine + NADH + H+ (R01163, EC 1.1.1.23). Catalysed by histidinol dehydrogenase: hisD.

[Reaction sequence 7]
(1) UDP-N-acetyl-alpha-D-glucosamine <=> UDP-3-O-(3-hydroxytetradecanoyl)-N-acetylglucosamine. (3R)-3-Hydroxytetradecanoyl-[acyl-carrier protein] + UDP-N-acetyl-alpha-D-glucosamine <=> Acyl-carrier protein + UDP-3-O-(3-hydroxytetradecanoyl)-N-acetylglucosamine (R04567, EC 2.3.1.129). Catalysed by UDP-N-acetylglucosamine acyltransferase: ADJ80_00440.
(2) UDP-3-O-(3-hydroxytetradecanoyl)-N-acetylglucosamine <=> UDP-3-O-(3-hydroxytetradecanoyl)-D-glucosamine. UDP-3-O-(3-hydroxytetradecanoyl)-N-acetylglucosamine + H2O <=> UDP-3-O-(3-hydroxytetradecanoyl)-D-glucosamine + Acetate (R04587, EC 3.5.1.108). Catalysed by UDP-3-O-[3-hydroxymyristoyl] N-acetylglucosamine deacetylase: lpxC (ADJ80_05575).
(3) UDP-3-O-(3-hydroxytetradecanoyl)-D-glucosamine <=> UDP-2,3-bis(3-hydroxytetradecanoyl)glucosamine. UDP-3-O-(3-hydroxytetradecanoyl)-D-glucosamine + (3R)-3-Hydroxytetradecanoyl-[acyl-carrier protein] <=> UDP-2,3-bis(3-hydroxytetradecanoyl)glucosamine + Acyl-carrier protein (R04550, EC 2.3.1.191). Catalysed by UDP-3-O-[3-hydroxymyristoyl] glucosamine N-acyltransferase: lpxD (ADJ80_00450).
(4) UDP-2,3-bis(3-hydroxytetradecanoyl)glucosamine <=> Lipid X. UDP-2,3-bis(3-hydroxytetradecanoyl)glucosamine + H2O <=> UMP + Lipid X (R04549, EC 3.6.1.54). Catalysed by UDP-2,3-diacylglucosamine hydrolase: ADJ80_05135.
(5) UDP-2,3-bis(3-hydroxytetradecanoyl)glucosamine + Lipid X <=> Lipid A disaccharide. UDP-2,3-bis(3-hydroxytetradecanoyl)glucosamine + Lipid X <=> UDP + Lipid A disaccharide (R04606, EC 2.4.1.182). Catalysed by lipid-A-disaccharide synthase: lpxB (ADJ80_00435).
(6) Lipid A disaccharide <=> 2,3,2'3'-Tetrakis(3-hydroxytetradecanoyl)-D-glucosaminyl-1,6-beta-D-glucosamine 1,4'-bisphosphate. ATP + Lipid A disaccharide <=> ADP + 2,3,2'3'-Tetrakis(3-hydroxytetradecanoyl)-D-glucosaminyl-1,6-beta-D-glucosamine 1,4'-bisphosphate (R04657, EC 2.7.1.130). Catalysed by tetraacyldisaccharide 4'-kinase: ADJ80_08840.
(7) 2,3,2'3'-Tetrakis(3-hydroxytetradecanoyl)-D-glucosaminyl-1,6-beta-D-glucosamine 1,4'-bisphosphate <=> 3-Deoxy-D-manno-octulosonyl-lipid IV(A). 2,3,2'3'-Tetrakis(3-hydroxytetradecanoyl)-D-glucosaminyl-1,6-beta-D-glucosamine 1,4'-bisphosphate + CMP-3-deoxy-D-manno-octulosonate <=> 3-Deoxy-D-manno-octulosonyl-lipid IV(A) + CMP (R04658, EC 2.4.99.12). Catalysed by 3-deoxy-D-manno-octulosonic-acid transferase: ADJ80_03550.
(8) 3-Deoxy-D-manno-octulosonyl-lipid IV(A) <=> KDO2-lipid IVA. 3-Deoxy-D-manno-octulosonyl-lipid IV(A) + CMP-3-deoxy-D-manno-octulosonate <=> KDO2-lipid IVA + CMP (R05074, EC 2.4.99.13). Catalysed by 3-deoxy-D-manno-octulosonic-acid transferase: ADJ80_03550.
(9) KDO2-lipid IVA <=> Lauroyl-KDO2-lipid IV(A). Dodecanoyl-[acyl-carrier protein] + KDO2-lipid IVA <=> Lauroyl-KDO2-lipid IV(A) + Acyl-carrier protein (R05146, EC 2.3.1.241). Catalysed by Kdo2-lipid IVA lauroyltransferase/acyltransferase: ADJ80_09625.
(10) Lauroyl-KDO2-lipid IV(A) <=> KDO2-lipid A. Tetradecanoyl-[acp] + Lauroyl-KDO2-lipid IV(A) <=> KDO2-lipid A + Acyl-carrier protein (R05075, EC 2.3.1.243). Catalysed by lauroyl-Kdo2-lipid IVA myristoyltransferase: ADJ80_06430.

[Reaction sequence 8]
(1) L-Aspartate <=> 4-Phospho-L-aspartate. ATP + L-Aspartate <=> ADP + 4-Phospho-L-aspartate (R00480, EC 2.7.2.4). Catalysed by aspartate kinase: ADJ80_10885; bifunctional aspartokinase / homoserine dehydrogenase 1: thrA (ADJ80_05235).
(2) 4-Phospho-L-aspartate <=> L-Aspartate 4-semialdehyde. L-Aspartate 4-semialdehyde + Orthophosphate + NADP+ <=> 4-Phospho-L-aspartate + NADPH + H+ (R02291, EC 1.2.1.11). Catalysed by aspartate-semialdehyde dehydrogenase: ADJ80_01215.
(3) L-Aspartate 4-semialdehyde <=> L-Homoserine. L-Homoserine + NAD+ <=> L-Aspartate 4-semialdehyde + NADH + H+ (R01773, EC 1.1.1.3). Catalysed by bifunctional aspartokinase / homoserine dehydrogenase 1: thrA. Alternatively: L-Homoserine + NADP+ <=> L-Aspartate 4-semialdehyde + NADPH + H+ (R01775, EC 1.1.1.3). Catalysed by bifunctional aspartokinase / homoserine dehydrogenase 1: thrA.
(4) L-Homoserine <=> O-Succinyl-L-homoserine. Succinyl-CoA + L-Homoserine <=> CoA + O-Succinyl-L-homoserine (R01777, EC 2.3.1.46). Catalysed by homoserine O-acetyltransferase/O-succinyltransferase: ADJ80_08575.
(5) O-Succinyl-L-homoserine <=> L-Cystathionine. O-Succinyl-L-homoserine + L-Cysteine <=> L-Cystathionine + Succinate (R03260, EC 2.5.1.48). Catalysed by cystathionine gamma-synthase: ADJ80_10865.

This pathway is Metabolic pathways - Aggregatibacter aphrophilus W10433.
KEGG pathway aaz01100
Class: Pathway map
